Propanoate metabolism in Lactobacillus sp. UBA5804
Subsystem of Lactobacillus sp. UBA5804 (Tjmoutinho/Lactobacillus), a genome-scale metabolic model of Lactobacillus sp. UBA5804. It holds 3 reactions and 4 genes.
The model file names no subsystems; reactions are grouped by the subsystem or pathway that their identifiers have in BiGG, VMH, KEGG or MetaCyc, so a group may be only a fragment of its pathway.

1. propanoyl-CoA:phosphate propanoyltransferase (rxn00670_c), EC 2.3.1.-, 2.3.1.222, 2.3.1.8
   Phosphate + Propionyl-CoA ⇌ CoA + Propionyl phosphate  (cytosol)
   Genes: 1946728_._3_._peg_._965

2. ATP:propanoate phosphotransferase (rxn00985_c), EC 2.7.2.1, 2.7.2.15
   ATP + Propionate ⇌ ADP + Propionyl phosphate  (cytosol)
   Genes: 1946728_._3_._peg_._432

3. 2-Hydroxybutyrate:NAD+ oxidoreductase (rxn00741_c), EC 1.1.1.27
   NAD + 2-Hydroxybutyrate ⇌ NADH + H+ + 2-Oxobutyrate  (cytosol)
   Genes: 1946728_._3_._peg_._124 or 1946728_._3_._peg_._400